T_maritima_iLJ478 (ankueken/network_reduction_by_balanced_complexes): Galactose metabolism
Organism: Thermotoga maritima MSB8
5 reactions and 3 genes.
The model file names no subsystems; reactions are grouped by the subsystem or pathway that their identifiers have in BiGG, VMH, KEGG or MetaCyc, so a group may be only a fragment of its pathway.

reaction | equation | compartment | EC | gene rule | PMID
Glucuronosyltransferase (tryptophanyl) | L-Tryptophan + UDP-D-glucuronate -> Tryptophanyl-beta-D-glucuronide + UDP | cytosol | - | - | -
Beta-glucuronidase (tryptophanyl) | H2O + Tryptophanyl-beta-D-glucuronide -> D-Glucuronate + H+ + L-Tryptophan | cytosol | - | TM1062 | -
Glucuronosyltransferase (tryptophanyl) | Tryptophanyl-beta-D-glucuronide + UDP -> L-Tryptophan + UDP-D-glucuronate | cytosol | - | - | -
Galactose 1 phosphate uridylyltransferase | Alpha-D-Galactose 1-phosphate + H+ + UTP -> UDPgalactose + Diphosphate | cytosol | 2.7.7.10, 2.7.7.64 | TM1191 or TM0896 or TM1191 or TM0896 | -
Galactose 1 phosphate uridylyltransferase | UDPgalactose + Diphosphate -> Alpha-D-Galactose 1-phosphate + H+ + UTP | cytosol | 2.7.7.10, 2.7.7.64 | TM1191 or TM0896 or TM1191 or TM0896 | -